iCZ870_MM (zhangxinyuya/ecCZ870): Arginine and proline metabolism
Organism: an organism or community that the file does not name
24 reactions and 26 genes.
The model file names no subsystems; reactions are grouped by the subsystem or pathway that their identifiers have in BiGG, VMH, KEGG or MetaCyc, so a group may be only a fragment of its pathway.

1. Urea-1-carboxylate amidohydrolase (rxn00002_c), EC 3.5.1.54
   H2O + 3 H+ + Allophanate -> 2 CO2 + 2 NH3  (cytosol)
   Genes: CEY17_RS05625 and CEY17_RS05620

2. putrescine:2-oxoglutarate aminotransferase (rxn00856_c), EC 2.6.1.29
   2-Oxoglutarate + Putrescine <-> L-Glutamate + 4-Aminobutanal  (cytosol)

3. ATP:L-glutamate 5-phosphotransferase (rxn00179_c), EC 2.7.2.11
   ATP + L-Glutamate -> ADP + L-Glutamyl 5-phosphate  (cytosol)
   Genes: proB

4. L-glutamate-5-semialdehyde:NADP+ 5-oxidoreductase (phosphorylating) (rxn02373_c), EC 1.2.1.41
   NADPH + H+ + L-Glutamyl 5-phosphate -> NADP + Phosphate + L-Glutamate5-semialdehyde  (cytosol)
   Genes: CEY17_RS11560

5. L-glutamate 5-semialdehyde dehydratase (spontaneous) (rxn02374_c)
   L-Glutamate5-semialdehyde -> H2O + H+ + 1-Pyrroline-5-carboxylate  (cytosol)

6. L-Proline:NADP+ 5-oxidoreductase (rxn00931_c), EC 1.5.1.2
   NADPH + 2 H+ + 1-Pyrroline-5-carboxylate -> NADP + L-Proline  (cytosol)
   Genes: proC

7. Proline dehydrogenase (rxn09188_c), EC 1.5.99.8
   FAD + L-Proline -> H+ + FADH2 + 1-Pyrroline-5-carboxylate  (cytosol)
   Genes: CEY17_RS00655

8. Acetyl-CoA:L-glutamate N-acetyltransferase (rxn00192_c), EC 2.3.1.1
   Acetyl-CoA + L-Glutamate -> CoA + H+ + N-Acetyl-L-glutamate  (cytosol)
   Genes: CEY17_RS13985

9. N2-Acetyl-L-ornithine:L-glutamate N-acetyltransferase (rxn01636_c), EC 2.3.1.35
   L-Glutamate + N-Acetylornithine <-> Ornithine + N-Acetyl-L-glutamate  (cytosol)
   Genes: argJ

10. L-ornithine ammonia-lyase (cyclizing; L-proline-forming) (rxn00471_c), EC 4.3.1.12
   Ornithine -> NH3 + L-Proline  (cytosol)
   Genes: CEY17_RS08465 Closed in the default model.

11. Carbamoyl-phosphate:L-ornithine carbamoyltransferase (rxn01019_c), EC 2.1.3.3
   Ornithine + Carbamoylphosphate -> Phosphate + H+ + Citrulline  (cytosol)
   Genes: argF

12. ATP:N-acetyl-L-glutamate 5-phosphotransferase (rxn01917_c), EC 2.7.2.8
   ATP + N-Acetyl-L-glutamate <-> ADP + n-acetylglutamyl-phosphate  (cytosol)
   Genes: argB

13. N-acetyl-L-glutamate-5-semialdehyde:NADP+ 5-oxidoreductase (phosphrylating) (rxn02465_c), EC 1.2.1.38
   NADPH + H+ + n-acetylglutamyl-phosphate -> NADP + Phosphate + 2-Acetamido-5-oxopentanoate  (cytosol)
   Genes: argC

14. N2-Acetyl-L-ornithine:2-oxoglutarate aminotransferase (rxn01637_c), EC 2.6.1.11
   2-Oxoglutarate + N-Acetylornithine <-> L-Glutamate + 2-Acetamido-5-oxopentanoate  (cytosol)
   Genes: CEY17_RS07510 or gabT

15. 4-aminobutanal:NAD+ 1-oxidoreductase (rxn01851_c), EC 1.2.1.-
   H2O + NAD + 4-Aminobutanal -> NADH + 2 H+ + GABA  (cytosol)
   Genes: CEY17_RS14235

16. Creatinine amidohydrolase(https://doi.org/10.3389/fbioe.2022.816628) (rxn01374_c), EC 3.5.2.10
   H2O + Creatinine <-> Creatine  (cytosol)
   Genes: CEY17_RS01910

17. 1-Pyrroline-4-hydroxy-2-carboxylate aminohydrolase (decyclizing) (rxn01635_c), EC 3.5.4.22
   NH3 + 2,5-Dioxopentanoate -> H2O + H+ + 1-Pyrroline-4-hydroxy-2-carboxylate  (cytosol)
   Genes: ribD

18. Creatinine iminohydrolase_c0(https://doi.org/10.3389/fbioe.2022.816628) (rxn02090_c), EC 3.5.4.1
   H2O + H+ + Creatinine <-> NH3 + N-Methylhydantoin  (cytosol)
   Genes: CEY17_RS00530

19. N-Methylimidazolidine-2,4-dione amidohydrolase (ATP-hydrolysing)(https://doi.org/10.3389/fbioe.2022.816628) (rxn02281_c), EC 3.5.2.14
   2 H2O + ATP + N-Methylhydantoin -> ADP + Phosphate + 2 H+ + N-Carbamoylsarcosine  (cytosol)
   Genes: CEY17_RS16000

20. N-Carbamoylsarcosine amidohydrolase (rxn01140_c), EC 3.5.1.59
   H2O + 2 H+ + N-Carbamoylsarcosine -> CO2 + NH3 + Sarcosine  (cytosol)
   Genes: CEY17_RS15995

21. 4-Guanidinobutanamide amidohydrolase (rxn02275_c), EC 3.5.1.4
   H2O + 4-Guanidinobutanamide -> NH3 + 4-Guanidinobutanoate  (cytosol)
   Genes: CEY17_RS14220

22. 4-Guanidinobutanoate amidinohydrolase (rxn01462_c), EC 3.5.3.7
   H2O + 4-Guanidinobutanoate -> Urea + GABA  (cytosol)
   Genes: tadA

23. N4-Acetylaminobutanal:NAD+ oxidoreductase (rxn03423_c), EC 1.2.1.3
   H2O + NAD + N4-Acetylaminobutanal -> NADH + 2 H+ + 4-Acetamidobutanoate  (cytosol)
   Genes: CEY17_RS03050 or CEY17_RS13620

24. aminopeptidase (pro-gly) (rxn08133_c), EC 3.4.11.2
   H2O + L-Prolinylglycine -> Glycine + 2 H+ + L-Proline  (cytosol)
   Genes: pepN or CEY17_RS10820

Genes: CEY17_RS05625, CEY17_RS05620, proB, CEY17_RS13985, CEY17_RS08465, proC, argF, CEY17_RS15995, CEY17_RS01910, tadA, ribD, argJ, CEY17_RS07510, gabT, CEY17_RS14235, argB, CEY17_RS00530, CEY17_RS14220, CEY17_RS16000, CEY17_RS11560, argC, CEY17_RS03050, CEY17_RS13620, pepN, CEY17_RS10820, CEY17_RS00655